Achromobacter xylosoxidans NJ7201_G1323 (cristalzucsd/Achromobacter_xylosoxidans): Pyruvate metabolism
Organism: Achromobacter xylosoxidans
10 reactions and 12 genes.
The model file names no subsystems; reactions are grouped by the subsystem or pathway that their identifiers have in BiGG, VMH, KEGG or MetaCyc, so a group may be only a fragment of its pathway.

1. Acetyl-CoA synthetase (ACS), EC 6.2.1.1
   Acetate + ATP + CoA → Acetyl-CoA + Diphosphate + AMP  (cytoplasm)
   Genes: fig|85698.285.peg.4720 or fig|85698.285.peg.4684 or fig|85698.285.peg.4612 or fig|85698.285.peg.1950

2. Acetaldehyde dehydrogenase (acetylating) (ACALD), EC 1.2.1.10
   NAD+ + CoA + Acetaldehyde ⇌ H+ + Acetyl-CoA + NADH  (cytoplasm)
   Genes: fig|85698.285.peg.47

3. Phosphotransacetylase (PTAr), EC 2.3.1.8
   Acetyl-CoA + Phosphate ⇌ Acetyl phosphate + CoA  (cytoplasm)
   Genes: fig|85698.285.peg.4663 or fig|85698.285.peg.4663

4. Acetate kinase (ACKr), EC 2.7.2.15, 2.7.2.1
   Acetate + ATP ⇌ Acetyl phosphate + ADP  (cytoplasm)
   Genes: fig|85698.285.peg.1265 or fig|85698.285.peg.1265

5. Pyruvate synthase (POR5)
   2 Flavodoxin semi oxidized + Pyruvate + CoA ⇌ 2 Flavodoxin reduced + H+ + Acetyl-CoA + CO2  (cytoplasm)

6. Alcohol dehydrogenase (ethanol) (ALCD2x), EC 1.1.1.71, 1.1.1.1
   NAD+ + Ethanol ⇌ H+ + NADH + Acetaldehyde  (cytoplasm)
   Genes: fig|85698.285.peg.47 or fig|85698.285.peg.1358 or fig|85698.285.peg.2785

7. Oxaloacetate decarboxylase (OAADC), EC 4.1.1.3, 1.1.1.38, 1.1.1.40
   H+ + Oxaloacetate → Pyruvate + CO2  (cytoplasm)
   Genes: fig|85698.285.peg.4275

8. Pyruvate formate lyase (PFL), EC 2.3.1.54
   Pyruvate + CoA → Acetyl-CoA + Formate  (cytoplasm)

9. Formate-hydrogen lyase (FHL)
   H+ + Formate → Hydrogen + CO2  (cytoplasm)
   Genes: fig|85698.285.peg.4827 Closed in the default model.

10. D-lactate dehydrogenase (LDH_D), EC 1.1.1.28
   NAD+ + D-Lactate ⇌ H+ + Pyruvate + NADH  (cytoplasm)
   Genes: fig|85698.285.peg.3155